The Consensus Genome-Scale Metabolic Model of Yeast (hongzhonglu/digital_cell_course): Fatty acid ester pathway
Organism: Saccharomyces cerevisiae S288C
25 reactions and 24 genes.

reaction | equation | compartment | EC | gene rule | PMID
alcohol acyltransferase (hexanoyl-CoA) | ethanol + hexanoyl-CoA <=> CoA + ethyl hexanoate | mitochondrion | 2.3.1.84 | EHT1 or EEB1 | -
alcohol acyltransferase (octanoyl-CoA) | ethanol + octanoyl-CoA <=> CoA + ethyl octanoate | mitochondrion | 2.3.1.84 | EHT1 or EEB1 | -
alcohol acyltransferase (butyryl-CoA) | ethanol + butanoyl-CoA <=> CoA + ethyl butanoate | mitochondrion | 2.3.1.84 | EHT1 or EEB1 | -
alcohol acetyltransferase (hexanol) | acetyl-CoA + hexanol <=> CoA + hexyl acetate | mitochondrion | 2.3.1.84 | ATF2 or ATF1 or EAT1 | -
alcohol acyltransferase (decanoyl-CoA) | ethanol + decanoyl-CoA <=> CoA + ethyl decanoate | mitochondrion | 2.3.1.84 | EHT1 or EEB1 | -
mitochondrial ethanol O-acetyltransferase | acetyl-CoA + ethanol => CoA + ethyl acetate | mitochondrion | 2.3.1.268 | EAT1 | -
pyruvate decarboxylase (aldedyde-forming) | 2-oxobutanoate + H+ => CO2 + propanal | cytoplasm | 4.1.1.1 | PDC6 or PDC1 or PDC5 | -
aldehyde dehydrogenase (1-propanol, NAD) | H+ + NADH + propanal => NAD + propanol | cytoplasm | 1.1.1.-, 1.1.1.1, 1.1.1.284 | ADH5 or SFA1 or ADH1 | -
alcohol acetyltransferase (propanol) | acetyl-CoA + propanol => CoA + propyl acetate | cytoplasm | 2.3.1.84 | ATF2 or ATF1 or EAT1 | -
aldehyde dehydrogenase (1-propanol, NADP) | H+ + NADPH + propanal => NADP(+) + propanol | cytoplasm | 1.1.1.-, 1.1.1.2 | ADH7 or YPR1 or ADH6 | -
aldehyde dehydrogenase | H2O + NAD + propanal <=> H+ + NADH + propionate | cytoplasm | 1.2.1.5 | ALD2 or ALD3 or ALD4 | -
aldehyde dehydrogenase (1-propanol, NAD) | H+ + NADH + propanal => NAD + propanol | mitochondrion | 1.1.1.1 | ADH4 or ADH3 | -
aldehyde dehydrogenase (methionol, NAD) | H+ + NADH + methional => NAD + methionol | cytoplasm | 1.1.1.-, 1.1.1.1, 1.1.1.284 | ADH5 or SFA1 or ADH1 | -
alcohol acetyltransferase (methionol) | acetyl-CoA + methionol => CoA + methionyl acetate | cytoplasm | 2.3.1.84 | ATF2 or ATF1 or EAT1 | -
aldehyde dehydrogenase (methionol, NAD) | H+ + NADH + methional => NAD + methionol | mitochondrion | 1.1.1.1 | ADH4 or ADH3 | -
aldehyde dehydrogenase (methionol, NADP) | H+ + NADPH + methional => NADP(+) + methionol | cytoplasm | 1.1.1.-, 1.1.1.2 | ADH7 or YPR1 or ADH6 | -
pyruvate decarboxylase (hydroxy-phenyl) | 3-(4-hydroxyphenyl)pyruvate + H+ => CO2 + (4-hydroxyphenyl)acetaldehyde | cytoplasm | 4.1.1.1 | PDC6 or PDC1 or PDC5 | -
aldehyde dehydrogenase (tyrosol, NAD) | H+ + NADH + (4-hydroxyphenyl)acetaldehyde => NAD + tyrosol | cytoplasm | 1.1.1.-, 1.1.1.1, 1.1.1.284 | ADH5 or SFA1 or ADH1 | -
alcohol acetyltransferase (tyrosol) | acetyl-CoA + tyrosol => CoA + tyrosyl acetate | cytoplasm | 2.3.1.84 | ATF2 or ATF1 or EAT1 | -
aldehyde dehydrogenase (tyrosol, NADP) | H+ + NADPH + (4-hydroxyphenyl)acetaldehyde => NADP(+) + tyrosol | cytoplasm | 1.1.1.-, 1.1.1.2 | ADH7 or YPR1 or ADH6 | -
aldehyde dehydrogenase (tyrosol, NAD) | H+ + NADH + (4-hydroxyphenyl)acetaldehyde => NAD + tyrosol | mitochondrion | 1.1.1.1 | ADH4 or ADH3 | -
short-chain-fatty-acid-CoA ligase (propionate) | ATP + CoA + propionate <=> AMP + diphosphate + propionyl-CoA | peroxisome | 6.2.1.3 | FAA1 or FAA2 or FAA3 or FAA4 | -
alcohol acyltransferase (propionyl-CoA) | ethanol + propionyl-CoA <=> CoA + ethyl propionate | mitochondrion | 2.3.1.84 | EHT1 or EEB1 | -
isobutyraldehyde dehydrogenase, c | H2O + isobutyraldehyde + NAD <=> 2 H+ + NADH + isobutyrate | cytoplasm | 1.2.1.3 | ALD4 or ALD6 | -
2-methylbutanal dehydrogenase, c | 2-methylbutanal + H2O + NAD <=> 2 H+ + NADH + 2-methylbutyrate | cytoplasm | 1.2.1.3 | ALD4 or ALD6 | -

Genes: EHT1, EEB1, ATF2, ATF1, EAT1, PDC6, PDC1, PDC5, ADH5, SFA1, ADH1, ADH4, ADH3, ADH7, YPR1, ADH6, ALD2, ALD3, ALD4, FAA1, FAA2, FAA3, FAA4, ALD6